One subsystem of AGORA2 Lysinibacillus sphaericus C3 41, a genome-scale metabolic model of Lysinibacillus sphaericus C3 41, version 2.01: 176 reactions and 166 genes (part 1 of 2).
Reactions are grouped by the subsystem they have in other AGORA2 strains.

reaction | equation | compartment | EC | gene rule | PMID
1,2 diacylglycerol transport (extracellular to cytoplasm, n-C18:0) | 1,2-Diacyl-sn-glycerol (dioctadecanoyl, n-C18:0) [extracellular] → 1,2-Diacyl-sn-glycerol (dioctadecanoyl, n-C18:0) [cytoplasm] | several | - | - | -
1,5-Diaminopentane (cadaverine) export | 1,5-Diaminopentane [cytoplasm] → 1,5-Diaminopentane [extracellular] | several | - | - | -
meso-2,6-Diaminoheptanedioate transport via proton symport, reversible | meso-2,6-Diaminoheptanedioate [extracellular] + H+ [extracellular] ⇌ meso-2,6-Diaminoheptanedioate [cytoplasm] + H+ [cytoplasm] | several | - | - | -
3-Hydroxyphenylacetate transport in via proton symport reversible | 3-Hydroxyphenylacetate [extracellular] + H+ [extracellular] ⇌ 3-Hydroxyphenylacetate [cytoplasm] + H+ [cytoplasm] | several | - | - | -
(3,4-dihydroxyphenyl)acetate transport in via proton symport reversible | (3,4-dihydroxyphenyl)acetate [extracellular] + H+ [extracellular] ⇌ (3,4-dihydroxyphenyl)acetate [cytoplasm] + H+ [cytoplasm] | several | - | - | -
3-Methyl-2-oxopentanoate transport via proton symport reversible | 3-methyl-2-oxopentanoate [extracellular] + H+ [extracellular] ⇌ 3-methyl-2-oxopentanoate [cytoplasm] + H+ [cytoplasm] | several | - | - | -
4-aminobenzoic acid transport via proton symport | 4-Aminobenzoate [extracellular] + H+ [extracellular] → 4-Aminobenzoate [cytoplasm] + H+ [cytoplasm] | several | - | - | -
4-Hydroxybenzoate transport via proton symport | 4-hydroxybenzoate [extracellular] + H+ [extracellular] ⇌ 4-hydroxybenzoate [cytoplasm] + H+ [cytoplasm] | several | - | - | -
5-Fluorouracil transport via Faciliated Diffusion | 5-Fluorouracil [extracellular] ⇌ 5-Fluorouracil [cytoplasm] | several | - | - | -
Transport of 4-Aminobutyrate  via Proton Symport, Reversible | 4-Aminobutanoate [extracellular] + H+ [extracellular] ⇌ 4-Aminobutanoate [cytoplasm] + H+ [cytoplasm] | several | - | g.1506.peg.646 | -
Acetaldehyde Reversible Transport | Acetaldehyde [extracellular] ⇌ Acetaldehyde [cytoplasm] | several | - | - | -
N-Acetyl-D-glucosamine transport via PEP:Pyr PTS | N-acetyl-D-glucosamine [extracellular] + Phosphoenolpyruvate [cytoplasm] → N-acetyl-D-glucosamine 6-phosphate(2-) [cytoplasm] + Pyruvate [cytoplasm] | several | 2.7.1.69 | g.1506.peg.1148 and g.1506.peg.1148 and unknown gene and (g.1506.peg.1994 or g.1506.peg.1900) | -
Transport of Pyruvate Reversible via Proton Symport | H+ [extracellular] + Pyruvate [extracellular] ⇌ H+ [cytoplasm] + Pyruvate [cytoplasm] | several | - | - | -
Adenosine Transport Cnt3 | Adenosine [extracellular] + H+ [extracellular] ⇌ Adenosine [cytoplasm] + H+ [cytoplasm] | several | - | g.1506.peg.3839 or g.1506.peg.3339 | -
Adenosylcobalamin transport via ABC system | Adenosylcobalamin [extracellular] + ATP [cytoplasm] + H2O [cytoplasm] → Adenosylcobalamin [cytoplasm] + ADP [cytoplasm] + H+ [cytoplasm] + phosphate [cytoplasm] | several | - | (g.1506.peg.862 or g.1506.peg.2384 or g.1506.peg.2412) and (g.1506.peg.654 or g.1506.peg.2929 or g.1506.peg.3722 or g.1506.peg.2480 or g.1506.peg.3640) and (g.1506.peg.680 or g.1506.peg.2849 or g.1506.peg.2692) | -
L-alanyl-L-aspartate transport via ABC system | L-alanyl-L-aspartate [extracellular] + ATP [cytoplasm] + H2O [cytoplasm] → ADP [cytoplasm] + L-alanyl-L-aspartate [cytoplasm] + H+ [cytoplasm] + phosphate [cytoplasm] | several | - | g.1506.peg.412 or g.1506.peg.3375 or g.1506.peg.1155 or g.1506.peg.2770 or g.1506.peg.1871 or g.1506.peg.3454 or g.1506.peg.626 or g.1506.peg.4394 or g.1506.peg.1300 or g.1506.peg.1562 or g.1506.peg.133 or g.1506.peg.1811 or g.1506.peg.422 or g.1506.peg.2901 or g.1506.peg.4072 or g.1506.peg.181 or g.1506.peg.325 or g.1506.peg.1529 or g.1506.peg.1597 or g.1506.peg.1720 or g.1506.peg.1993 or g.1506.peg.2641 or g.1506.peg.3516 or g.1506.peg.3393 or g.1506.peg.1305 or g.1506.peg.4498 or g.1506.peg.1073 or g.1506.peg.3531 or g.1506.peg.571 or g.1506.peg.290 or g.1506.peg.1467 or g.1506.peg.3154 or g.1506.peg.2139 | -
L-alanyl-L-glutamine transport via ABC system | L-alanyl-L-glutamine [extracellular] + ATP [cytoplasm] + H2O [cytoplasm] → ADP [cytoplasm] + L-alanyl-L-glutamine [cytoplasm] + H+ [cytoplasm] + phosphate [cytoplasm] | several | - | g.1506.peg.1300 or g.1506.peg.4394 or g.1506.peg.1871 or g.1506.peg.3454 or g.1506.peg.626 or g.1506.peg.1155 or g.1506.peg.2770 or g.1506.peg.3375 or g.1506.peg.412 or g.1506.peg.422 or g.1506.peg.1811 or g.1506.peg.133 or g.1506.peg.1562 or g.1506.peg.2901 or g.1506.peg.1597 or g.1506.peg.1993 or g.1506.peg.1720 or g.1506.peg.2641 or g.1506.peg.3516 or g.1506.peg.3393 or g.1506.peg.4072 or g.1506.peg.181 or g.1506.peg.325 or g.1506.peg.1529 or g.1506.peg.3531 or g.1506.peg.4498 or g.1506.peg.1073 or g.1506.peg.1305 or g.1506.peg.290 or g.1506.peg.571 or g.1506.peg.1467 or g.1506.peg.3154 or g.1506.peg.2139 | -
L-alanyl-L-glutamate transport via ABC system | L-alanyl-L-glutamate [extracellular] + ATP [cytoplasm] + H2O [cytoplasm] → ADP [cytoplasm] + L-alanyl-L-glutamate [cytoplasm] + H+ [cytoplasm] + phosphate [cytoplasm] | several | - | g.1506.peg.4394 or g.1506.peg.1300 or g.1506.peg.1871 or g.1506.peg.3454 or g.1506.peg.626 or g.1506.peg.2770 or g.1506.peg.1155 or g.1506.peg.3375 or g.1506.peg.412 or g.1506.peg.2901 or g.1506.peg.422 or g.1506.peg.133 or g.1506.peg.1811 or g.1506.peg.1562 or g.1506.peg.3393 or g.1506.peg.2641 or g.1506.peg.3516 or g.1506.peg.1993 or g.1506.peg.1720 or g.1506.peg.1597 or g.1506.peg.1529 or g.1506.peg.325 or g.1506.peg.181 or g.1506.peg.4072 or g.1506.peg.1305 or g.1506.peg.4498 or g.1506.peg.1073 or g.1506.peg.3531 or g.1506.peg.1467 or g.1506.peg.2139 or g.1506.peg.3154 or g.1506.peg.290 or g.1506.peg.571 | -
L-alanylglycine transport via ABC system | L-alanylglycine [extracellular] + ATP [cytoplasm] + H2O [cytoplasm] → ADP [cytoplasm] + L-alanylglycine [cytoplasm] + H+ [cytoplasm] + phosphate [cytoplasm] | several | - | g.1506.peg.1300 or g.1506.peg.4394 or g.1506.peg.3454 or g.1506.peg.1871 or g.1506.peg.626 or g.1506.peg.3375 or g.1506.peg.1155 or g.1506.peg.2770 or g.1506.peg.412 or g.1506.peg.2901 or g.1506.peg.422 or g.1506.peg.1811 or g.1506.peg.133 or g.1506.peg.1562 or g.1506.peg.325 or g.1506.peg.1529 or g.1506.peg.181 or g.1506.peg.4072 or g.1506.peg.3393 or g.1506.peg.2641 or g.1506.peg.3516 or g.1506.peg.1720 or g.1506.peg.1993 or g.1506.peg.1597 or g.1506.peg.1305 or g.1506.peg.3531 or g.1506.peg.1073 or g.1506.peg.4498 or g.1506.peg.2139 or g.1506.peg.3154 or g.1506.peg.1467 or g.1506.peg.290 or g.1506.peg.571 | -
L-alanyl-L-histidine transport via ABC system | L-alanyl-L-histidine [extracellular] + ATP [cytoplasm] + H2O [cytoplasm] → ADP [cytoplasm] + L-alanyl-L-histidine [cytoplasm] + H+ [cytoplasm] + phosphate [cytoplasm] | several | - | g.1506.peg.412 or g.1506.peg.3375 or g.1506.peg.2770 or g.1506.peg.1155 or g.1506.peg.626 or g.1506.peg.1871 or g.1506.peg.3454 or g.1506.peg.1300 or g.1506.peg.4394 or g.1506.peg.422 or g.1506.peg.1811 or g.1506.peg.133 or g.1506.peg.1562 or g.1506.peg.2901 or g.1506.peg.1597 or g.1506.peg.3393 or g.1506.peg.1720 or g.1506.peg.1993 or g.1506.peg.3516 or g.1506.peg.2641 or g.1506.peg.4072 or g.1506.peg.1529 or g.1506.peg.325 or g.1506.peg.181 or g.1506.peg.3531 or g.1506.peg.1073 or g.1506.peg.4498 or g.1506.peg.1305 or g.1506.peg.290 or g.1506.peg.571 or g.1506.peg.2139 or g.1506.peg.3154 or g.1506.peg.1467 | -
L-alanyl-L-leucine transport via ABC system | L-alanyl-L-leucine [extracellular] + ATP [cytoplasm] + H2O [cytoplasm] → ADP [cytoplasm] + L-alanyl-L-leucine [cytoplasm] + H+ [cytoplasm] + phosphate [cytoplasm] | several | - | g.1506.peg.3454 or g.1506.peg.1871 or g.1506.peg.626 or g.1506.peg.1300 or g.1506.peg.4394 or g.1506.peg.412 or g.1506.peg.1155 or g.1506.peg.2770 or g.1506.peg.3375 or g.1506.peg.2901 or g.1506.peg.1562 or g.1506.peg.1811 or g.1506.peg.133 or g.1506.peg.422 or g.1506.peg.4072 or g.1506.peg.181 or g.1506.peg.1529 or g.1506.peg.325 or g.1506.peg.1597 or g.1506.peg.1720 or g.1506.peg.1993 or g.1506.peg.2641 or g.1506.peg.3516 or g.1506.peg.3393 or g.1506.peg.1305 or g.1506.peg.4498 or g.1506.peg.1073 or g.1506.peg.3531 or g.1506.peg.1467 or g.1506.peg.2139 or g.1506.peg.3154 or g.1506.peg.571 or g.1506.peg.290 | -
L-alanyl-L-threonine transport via ABC system | L-alanyl-L-threonine [extracellular] + ATP [cytoplasm] + H2O [cytoplasm] → ADP [cytoplasm] + L-alanyl-L-threonine [cytoplasm] + H+ [cytoplasm] + phosphate [cytoplasm] | several | - | g.1506.peg.412 or g.1506.peg.3375 or g.1506.peg.1155 or g.1506.peg.2770 or g.1506.peg.3454 or g.1506.peg.1871 or g.1506.peg.626 or g.1506.peg.4394 or g.1506.peg.1300 or g.1506.peg.1562 or g.1506.peg.1811 or g.1506.peg.133 or g.1506.peg.422 or g.1506.peg.2901 or g.1506.peg.4072 or g.1506.peg.181 or g.1506.peg.1529 or g.1506.peg.325 or g.1506.peg.1597 or g.1506.peg.3516 or g.1506.peg.2641 or g.1506.peg.1993 or g.1506.peg.1720 or g.1506.peg.3393 or g.1506.peg.1305 or g.1506.peg.1073 or g.1506.peg.4498 or g.1506.peg.3531 or g.1506.peg.571 or g.1506.peg.290 or g.1506.peg.1467 or g.1506.peg.2139 or g.1506.peg.3154 | -
L-Alanine Reversible Transport via Proton Symport | L-alanine [extracellular] + H+ [extracellular] ⇌ L-alanine [cytoplasm] + H+ [cytoplasm] | several | - | - | -
Alanine-Sodium symporter | L-alanine [extracellular] + Sodium [extracellular] ⇌ L-alanine [cytoplasm] + Sodium [cytoplasm] | several | - | g.1506.peg.3231 or g.1506.peg.3117 or g.1506.peg.1328 or g.1506.peg.1162 | -
Allatoin transport in via proton symport | Allantoin [extracellular] + H+ [extracellular] ⇌ Allantoin [cytoplasm] + H+ [cytoplasm] | several | - | g.1506.peg.1599 or g.1506.peg.1658 or g.1506.peg.1085 | -
arbutin transport via PEP:Pyr PTS | Arbutin [extracellular] + Phosphoenolpyruvate [cytoplasm] → Arbutin 6-phosphate [cytoplasm] + Pyruvate [cytoplasm] | several | - | unknown genes and (g.1506.peg.1994 or g.1506.peg.1900) and g.1506.peg.3845 and unknown gene | -
L-arabinose transport via ABC system | L-arabinose [extracellular] + ATP [cytoplasm] + H2O [cytoplasm] → ADP [cytoplasm] + L-arabinose [cytoplasm] + H+ [cytoplasm] + phosphate [cytoplasm] | several | 3.6.3.17 | g.1506.peg.650 | -
L arginine transport in via proton symport | L-arginine [extracellular] + H+ [extracellular] → L-arginine [cytoplasm] + H+ [cytoplasm] | several | - | g.1506.peg.3 or g.1506.peg.1788 | -
Y+Lat2 Utilized Transport | L-arginine [extracellular] + Ornithine [cytoplasm] ⇌ L-arginine [cytoplasm] + Ornithine [extracellular] | several | - | g.1506.peg.3905 or g.1506.peg.183 | -
arsenobetaine transport in via ABC system | Arsenobetaine [extracellular] + ATP [cytoplasm] + H2O [cytoplasm] → ADP [cytoplasm] + Arsenobetaine [cytoplasm] + H+ [cytoplasm] + phosphate [cytoplasm] | several | - | g.1506.peg.409 and (g.1506.peg.521 or g.1506.peg.673) and (g.1506.peg.992 or g.1506.peg.1823) | -
arsenobetaine transport in via proton symport | Arsenobetaine [extracellular] + H+ [extracellular] ⇌ Arsenobetaine [cytoplasm] + H+ [cytoplasm] | several | - | g.1506.peg.3821 | -
arsenite transport via diffusion | arsenite [extracellular] ⇌ arsenite [cytoplasm] | several | - | g.1506.peg.3399 or g.1506.peg.3916 | -
Arsenate transport via permease | arsenate [extracellular] ⇌ arsenate [cytoplasm] | several | - | g.1506.peg.3399 or g.1506.peg.3916 | -
Aspartate transport via proton symport (2 H) | L-aspartate [extracellular] + 2 H+ [extracellular] ⇌ L-aspartate [cytoplasm] + 2 H+ [cytoplasm] | several | - | g.1506.peg.3446 | -
Transport of (R)-3-hydroxybutanoate [extraorganism-cytosol](passive) | (R)-3-hydroxybutyrate [extracellular] ⇌ (R)-3-hydroxybutyrate [cytoplasm] | several | - | g.1506.peg.158 | -
Biotin transport via ABC system | ATP [cytoplasm] + Biotin [extracellular] + H2O [cytoplasm] → ADP [cytoplasm] + Biotin [cytoplasm] + H+ [cytoplasm] + phosphate [cytoplasm] | several | - | g.1506.peg.2294 or g.1506.peg.2543 or g.1506.peg.2623 or g.1506.peg.1223 | -
Benzamide transport via proton symport | Benzamide [extracellular] + H+ [extracellular] ⇌ Benzamide [cytoplasm] + H+ [cytoplasm] | several | - | - | -
beta-glucuronidase reaction product export Benzoate | benzoate [cytoplasm] → benzoate [extracellular] | several | - | - | -
Calcium transport via proton antiport, irreversible | calcium(2+) [extracellular] + H+ [cytoplasm] → calcium(2+) [cytoplasm] + H+ [extracellular] | several | - | - | -
Cob(1)alamin transport via ABC system | ATP [cytoplasm] + Cob(I)alamin [extracellular] + H2O [cytoplasm] → ADP [cytoplasm] + Cob(I)alamin [cytoplasm] + H+ [cytoplasm] + phosphate [cytoplasm] | several | 3.6.3.33 | (g.1506.peg.2692 or g.1506.peg.2849 or g.1506.peg.680) and (g.1506.peg.3640 or g.1506.peg.3722 or g.1506.peg.2480 or g.1506.peg.654 or g.1506.peg.2929) and (g.1506.peg.2384 or g.1506.peg.2412 or g.1506.peg.862) and unknown gene | -
Cob(II)alamin transport via ABC system | ATP [cytoplasm] + Cob(II)alamin [extracellular] + H2O [cytoplasm] → ADP [cytoplasm] + Cob(II)alamin [cytoplasm] + H+ [cytoplasm] + phosphate [cytoplasm] | several | - | (g.1506.peg.680 or g.1506.peg.2849 or g.1506.peg.2692) and (g.1506.peg.654 or g.1506.peg.2929 or g.1506.peg.3640 or g.1506.peg.2480 or g.1506.peg.3722) and (g.1506.peg.862 or g.1506.peg.2384 or g.1506.peg.2412) | -
cadmium transport out via ABC system | ATP [cytoplasm] + Cadmium [cytoplasm] + H2O [cytoplasm] → ADP [cytoplasm] + Cadmium [extracellular] + H+ [cytoplasm] + phosphate [cytoplasm] | several | 3.6.3.3, 3.6.3.46 | g.1506.peg.3286 or g.1506.peg.1488 or g.1506.peg.3859 | -
cadmium transport out via antiport, reversible | Cadmium [cytoplasm] + H+ [extracellular] + potassium [extracellular] ⇌ Cadmium [extracellular] + H+ [cytoplasm] + potassium [cytoplasm] | several | - | g.1506.peg.123 | -
potassium transport via uniport reversible (facilitated diffusion) | potassium [extracellular] ⇌ potassium [cytoplasm] | several | - | - | -
potassium proton antiporter irreversible | H+ [extracellular] + potassium [cytoplasm] → H+ [cytoplasm] + potassium [extracellular] | several | - | g.1506.peg.3532 or g.1506.peg.496 or g.1506.peg.3140 or g.1506.peg.711 | -
H+/K+ Gastric/Non-Gastric P-ATPase And ABC ATPase | ATP [cytoplasm] + H2O [cytoplasm] + potassium [extracellular] → ADP [cytoplasm] + H+ [extracellular] + potassium [cytoplasm] + phosphate [cytoplasm] | several | 3.6.3.10, 3.6.3.12 | g.1506.peg.3802 or g.1506.peg.3095 or g.1506.peg.3940 | -
Zinc transport out via antiport | H+ [extracellular] + potassium [extracellular] + Zinc [cytoplasm] ⇌ H+ [cytoplasm] + potassium [cytoplasm] + Zinc [extracellular] | several | - | g.1506.peg.123 | -
zinc transport via ABC system | ATP [cytoplasm] + H2O [cytoplasm] + Zinc [extracellular] → ADP [cytoplasm] + H+ [cytoplasm] + phosphate [cytoplasm] + Zinc [cytoplasm] | several | 3.6.3.5 | g.1506.peg.3048 and g.1506.peg.3608 and g.1506.peg.3255 | -
cellobiose transport via PEPPyr PTS | cellobiose [extracellular] + Phosphoenolpyruvate [cytoplasm] → 6-Phospho-beta-D-glucosyl-(1,4)-D-glucose [cytoplasm] + Pyruvate [cytoplasm] | several | - | (g.1506.peg.3200 and g.1506.peg.3845) or g.1506.peg.3366 | -
L-cysteinylglycine transport via ABC system | ATP [cytoplasm] + L-cysteinylglycine [extracellular] + H2O [cytoplasm] → ADP [cytoplasm] + L-cysteinylglycine [cytoplasm] + H+ [cytoplasm] + phosphate [cytoplasm] | several | - | g.1506.peg.412 or g.1506.peg.1155 or g.1506.peg.2770 or g.1506.peg.3375 or g.1506.peg.626 or g.1506.peg.1871 or g.1506.peg.3454 or g.1506.peg.4394 or g.1506.peg.1300 or g.1506.peg.2901 or g.1506.peg.133 or g.1506.peg.1811 or g.1506.peg.1562 or g.1506.peg.422 or g.1506.peg.3393 or g.1506.peg.1720 or g.1506.peg.1993 or g.1506.peg.2641 or g.1506.peg.3516 or g.1506.peg.1597 or g.1506.peg.325 or g.1506.peg.1529 or g.1506.peg.181 or g.1506.peg.4072 or g.1506.peg.1305 or g.1506.peg.3531 or g.1506.peg.4498 or g.1506.peg.1073 or g.1506.peg.290 or g.1506.peg.571 or g.1506.peg.2139 or g.1506.peg.3154 or g.1506.peg.1467 | -
CO2 Transporter via Diffusion | CO2 [extracellular] ⇌ CO2 [cytoplasm] | several | - | - | -
cobalt transport in/out via permease (no H+) | Co2+ [cytoplasm] ⇌ Co2+ [extracellular] | several | - | g.1506.peg.4708 or g.1506.peg.3710 | -
cytosine transport in via proton symport | cytosine [extracellular] + H+ [extracellular] → cytosine [cytoplasm] + H+ [cytoplasm] | several | - | g.1506.peg.1085 or g.1506.peg.1658 or g.1506.peg.1599 | -
Crotono-betaine ABC transport | ATP [cytoplasm] + crotonobetaine [extracellular] + H2O [cytoplasm] → ADP [cytoplasm] + crotonobetaine [cytoplasm] + H+ [cytoplasm] + phosphate [cytoplasm] | several | - | g.1506.peg.409 and (g.1506.peg.673 or g.1506.peg.521) and (g.1506.peg.1823 or g.1506.peg.992) | -
Cytidine Transport in via Proton Symport, Reversible | Cytidine [extracellular] + H+ [extracellular] ⇌ Cytidine [cytoplasm] + H+ [cytoplasm] | several | - | g.1506.peg.3339 or g.1506.peg.3839 | -
deoxyadenosine transport in via proton symport reversible | 2-deoxyadenosine [extracellular] + H+ [extracellular] ⇌ 2-deoxyadenosine [cytoplasm] + H+ [cytoplasm] | several | - | (g.1506.peg.3839 or g.1506.peg.3339) and unknown gene | -
D-Alanine Transport via Proton Symport | D-alanine [extracellular] + H+ [extracellular] ⇌ D-alanine [cytoplasm] + H+ [cytoplasm] | several | - | g.1506.peg.2338 or (g.1506.peg.2338 and unknown gene) | -
deoxycytidine transport in via proton symport reversible | Deoxycytidine [extracellular] + H+ [extracellular] ⇌ Deoxycytidine [cytoplasm] + H+ [cytoplasm] | several | - | g.1506.peg.3839 or g.1506.peg.3339 | -
Gemcitabine (2,2-difluorodeoxycytidine) Purine nucleoside ABC transporter | ATP [cytoplasm] + Gemcitabine [extracellular] + H2O [cytoplasm] → ADP [cytoplasm] + Gemcitabine [cytoplasm] + H+ [cytoplasm] + phosphate [cytoplasm] | several | - | - | -
2,2-Difluorodeoxyuridine export | 2,2-Difluorodeoxyuridine [cytoplasm] → 2,2-Difluorodeoxyuridine [extracellular] | several | - | - | -
deoxyguanosine transport in via proton symport | Deoxyguanosine [extracellular] + H+ [extracellular] → Deoxyguanosine [cytoplasm] + H+ [cytoplasm] | several | - | g.1506.peg.3339 or g.1506.peg.3839 | -
deoxyinosine transport in via proton symport | Deoxyinosine [extracellular] + H+ [extracellular] → Deoxyinosine [cytoplasm] + H+ [cytoplasm] | several | - | g.1506.peg.3839 or g.1506.peg.3339 | -
d_Serine transport via proton symport | H+ [extracellular] + D-serine [extracellular] ⇌ H+ [cytoplasm] + D-serine [cytoplasm] | several | - | g.1506.peg.2338 | -
deoxyuridine transport in via proton symport | Deoxyuridine [extracellular] + H+ [extracellular] → Deoxyuridine [cytoplasm] + H+ [cytoplasm] | several | - | g.1506.peg.3839 or g.1506.peg.3339 | -
Ethanolamine transport in via proton symport | Ethanolamine [extracellular] + H+ [extracellular] → Ethanolamine [cytoplasm] + H+ [cytoplasm] | several | - | g.1506.peg.1879 | -
ethanol reversible transport via proton symport | Ethanol [extracellular] + H+ [extracellular] ⇌ Ethanol [cytoplasm] + H+ [cytoplasm] | several | - | - | -
5-fluorocytosine transport via Faciliated Diffusion | 5-Fluorocytosine [extracellular] ⇌ 5-Fluorocytosine [cytoplasm] | several | - | - | -
iron (III) transport via ABC system | ATP [cytoplasm] + Fe3+ [extracellular] + H2O [cytoplasm] → ADP [cytoplasm] + Fe3+ [cytoplasm] + H+ [cytoplasm] + phosphate [cytoplasm] | several | 3.6.3.30 | - | -
iron III transport | Fe3+ [extracellular] → Fe3+ [cytoplasm] | several | - | g.1506.peg.1295 and g.1506.peg.1151 | -
Ferrichrome transport via ABC module | ATP [cytoplasm] + Ferrichrome [extracellular] + H2O [cytoplasm] → ADP [cytoplasm] + Ferrichrome [cytoplasm] + H+ [cytoplasm] + phosphate [cytoplasm] | several | - | unknown genes and g.1506.peg.411 and unknown gene | -
iron (III) dicitrate transport via ABC system | ATP [cytoplasm] + 2 Citrate [extracellular] + Fe3+ [extracellular] + H2O [cytoplasm] → ADP [cytoplasm] + 2 Citrate [cytoplasm] + Fe3+ [cytoplasm] + H+ [cytoplasm] + phosphate [cytoplasm] | several | - | g.1506.peg.1644 | -
D-fructose transport via PEP:Pyr PTS | D-Fructose [extracellular] + Phosphoenolpyruvate [cytoplasm] → D-Fructose 1-phosphate [cytoplasm] + Pyruvate [cytoplasm] | several | - | unknown genes and (g.1506.peg.1994 or g.1506.peg.1900) and unknown gene | -
Galactitol transport via PEP:Pyr PTS | galactitol [extracellular] + Phosphoenolpyruvate [cytoplasm] → Galactitol 1-phosphate [cytoplasm] + Pyruvate [cytoplasm] | several | - | unknown genes and (g.1506.peg.1994 or g.1506.peg.1900) and unknown genes | -
D-glucosamine transport via PEP:Pyr PTS | D-Glucosamine [extracellular] + Phosphoenolpyruvate [cytoplasm] → D-Glucosamine 6-phosphate [cytoplasm] + Pyruvate [cytoplasm] | several | - | unknown gene and (g.1506.peg.1900 or g.1506.peg.1994) | -
gbbtn[c] ABC transport | ATP [cytoplasm] + gamma-butyrobetaine [extracellular] + H2O [cytoplasm] → ADP [cytoplasm] + gamma-butyrobetaine [cytoplasm] + H+ [cytoplasm] + phosphate [cytoplasm] | several | - | (g.1506.peg.521 or g.1506.peg.673) and (g.1506.peg.992 or g.1506.peg.1823) and g.1506.peg.409 | -
Glycoaldehydye reversible transport | glycolaldehyde [extracellular] ⇌ glycolaldehyde [cytoplasm] | several | - | - | -
D-gluconate transport via proton symport, reversible | D-gluconate [extracellular] + H+ [extracellular] ⇌ D-gluconate [cytoplasm] + H+ [cytoplasm] | several | - | g.1506.peg.4558 | -
D-glucose transport via ABC system | ATP [cytoplasm] + D-glucose [extracellular] + H2O [cytoplasm] → ADP [cytoplasm] + D-glucose [cytoplasm] + H+ [cytoplasm] + phosphate [cytoplasm] | several | 3.6.3.17 | g.1506.peg.650 | -
D-glucose transport via PEP:Pyr PTS | D-glucose [extracellular] + Phosphoenolpyruvate [cytoplasm] → D-Glucose 6-phosphate [cytoplasm] + Pyruvate [cytoplasm] | several | - | unknown genes and (g.1506.peg.1900 or g.1506.peg.1994) and unknown genes | -
L-glutamine transport via ABC system | ATP [cytoplasm] + L-glutamine [extracellular] + H2O [cytoplasm] → ADP [cytoplasm] + L-glutamine [cytoplasm] + H+ [cytoplasm] + phosphate [cytoplasm] | several | 3.6.3.21 | g.1506.peg.4706 and unknown genes | -
L-glutamate transport via proton symport, reversible | L-glutamate [extracellular] + H+ [extracellular] ⇌ L-glutamate [cytoplasm] + H+ [cytoplasm] | several | - | g.1506.peg.1630 or g.1506.peg.1907 | -
Glycyl-L-asparagine transport via ABC system | ATP [cytoplasm] + Glycyl-L-asparagine [extracellular] + H2O [cytoplasm] → ADP [cytoplasm] + Glycyl-L-asparagine [cytoplasm] + H+ [cytoplasm] + phosphate [cytoplasm] | several | - | g.1506.peg.3375 or g.1506.peg.2770 or g.1506.peg.1155 or g.1506.peg.412 or g.1506.peg.4394 or g.1506.peg.1300 or g.1506.peg.3454 or g.1506.peg.1871 or g.1506.peg.626 or g.1506.peg.2901 or g.1506.peg.1562 or g.1506.peg.1811 or g.1506.peg.133 or g.1506.peg.422 or g.1506.peg.1529 or g.1506.peg.325 or g.1506.peg.181 or g.1506.peg.4072 or g.1506.peg.3393 or g.1506.peg.1993 or g.1506.peg.1720 or g.1506.peg.2641 or g.1506.peg.3516 or g.1506.peg.1597 or g.1506.peg.1073 or g.1506.peg.4498 or g.1506.peg.3531 or g.1506.peg.1305 or g.1506.peg.2139 or g.1506.peg.3154 or g.1506.peg.1467 or g.1506.peg.290 or g.1506.peg.571 | -
Glycyl-L-aspartate transport via ABC system | ATP [cytoplasm] + Glycyl-L-aspartate [extracellular] + H2O [cytoplasm] → ADP [cytoplasm] + Glycyl-L-aspartate [cytoplasm] + H+ [cytoplasm] + phosphate [cytoplasm] | several | - | g.1506.peg.3454 or g.1506.peg.1871 or g.1506.peg.626 or g.1506.peg.4394 or g.1506.peg.1300 or g.1506.peg.412 or g.1506.peg.1155 or g.1506.peg.2770 or g.1506.peg.3375 or g.1506.peg.2901 or g.1506.peg.422 or g.1506.peg.1811 or g.1506.peg.133 or g.1506.peg.1562 or g.1506.peg.325 or g.1506.peg.1529 or g.1506.peg.181 or g.1506.peg.4072 or g.1506.peg.3393 or g.1506.peg.2641 or g.1506.peg.3516 or g.1506.peg.1720 or g.1506.peg.1993 or g.1506.peg.1597 or g.1506.peg.4498 or g.1506.peg.1073 or g.1506.peg.3531 or g.1506.peg.1305 or g.1506.peg.571 or g.1506.peg.290 or g.1506.peg.1467 or g.1506.peg.2139 or g.1506.peg.3154 | -
Glycine betaine transport via ABC system | ATP [cytoplasm] + glycine betaine [extracellular] + H2O [cytoplasm] → ADP [cytoplasm] + glycine betaine [cytoplasm] + H+ [cytoplasm] + phosphate [cytoplasm] | several | - | ((g.1506.peg.1823 or g.1506.peg.992) and (g.1506.peg.673 or g.1506.peg.521) and g.1506.peg.409) or g.1506.peg.1823 or g.1506.peg.992 | -
Glycine betaine transport via proton symport, reversible | glycine betaine [extracellular] + H+ [extracellular] ⇌ glycine betaine [cytoplasm] + H+ [cytoplasm] | several | - | g.1506.peg.3821 | -

Subsystem: Transport, extracellular